BiGGr 562_63049, a genome-scale metabolic model of Escherichia coli (genome 562.63049): subsystems with one or two reactions
The model file names no subsystems; reactions are grouped by the subsystem or pathway that their identifiers have in BiGG, VMH, KEGG or MetaCyc, so a group may be only a fragment of its pathway.

Inorganic polyphosphates metabolism
1. inorganic diphosphatase
   H2O + diphosphate(3-) => hydron + 2 phosphate  (cytosol)
   Genes: FCEPGJIK_02903 or FCEPGJIK_03142 or FCEPGJIK_01218

Vitamins & Cofactor Biosynthesis
1. malate dehydrogenase, EC 1.1.1.299, 1.1.1.37
   (S)-malate(2-) + NAD(1-) <=> hydron + NADH(2-) + oxaloacetate(2-)  (cytosol)
   Genes: FCEPGJIK_02364

Nicotinate and nicotinamide metabolism
1. NAD diphosphatase, EC 3.6.1.22, 3.6.1.9
   H2O + NAD(1-) => adenosine 5'-monophosphate(2-) + 2 hydron + NMN(-)  (cytosol)
   Genes: FCEPGJIK_01497 or FCEPGJIK_03225

Cell Wall/Membrane/Envelope Metabolism
1. UDP-N-acetylglucosamine 1-carboxyvinyltransferase
   phosphonatoenolpyruvate + UDP-N-acetyl-alpha-D-glucosamine(2-) => phosphate + UDP-N-acetyl-3-O-(1-carboxylatovinyl)-alpha-D-glucosamine(3-)  (cytosol)
   Genes: FCEPGJIK_02406

Folate biosynthesis
1. 6-hydroxymethyl-dihydropterin pyrophosphokinase
   2-amino-6-(hydroxymethyl)-7,8-dihydropteridin-4-ol + ATP(4-) => (2-amino-4-hydroxy-7,8-dihydropteridin-6-yl)methyl diphosphate(3-) + adenosine 5'-monophosphate(2-) + hydron  (cytosol)
   Genes: FCEPGJIK_00924

Nucleotides and nucleic acids
1. uricase, EC 1.7.3.3
   2 H2O + dioxygen + 7H-purine-2,6,8-triol => 1-(5-hydroxy-2-oxo-2,3-dihydroimidazol-4-yl)urea + CO2 + hydrogen peroxide  (cytosol)

Carbohydrate Metabolism
1. Phosphofructokinase
   ATP(4-) + D-tagatopyranose 1-phosphate(2-) => ADP(3-) + hydron + D-tagatofuranose 1,6-bisphosphate(4-)  (cytosol)
   Genes: FCEPGJIK_01588

Pyrimidine metabolism
1. aspartate carbamoyltransferase, EC 2.1.3.2
   L-aspartate(1-) + carbamoyl phosphate(2-) => N-carbamoyl-L-aspartate(2-) + hydron + phosphate  (cytosol)
   Genes: (FCEPGJIK_01198 and FCEPGJIK_01197) or FCEPGJIK_01197

Amino Acid Metabolism
1. threonine synthase
   H2O + O-phosphonato-L-homoserine(2-) => phosphate + L-threonine zwitterion  (cytosol)
   Genes: FCEPGJIK_01063
2. histidinol-phosphatase
   H2O + L-histidinol phosphate(1-) => L-histidinol(1+) + phosphate  (cytosol)
   Genes: FCEPGJIK_00102

Glycine, serine and threonine metabolism
1. betaine-aldehyde dehydrogenase, EC 1.2.1.8
   betaine aldehyde + H2O + NAD(1-) => glycine betaine + 2 hydron + NADH(2-)  (cytosol)
   Genes: FCEPGJIK_00776

Alternate Carbon and Nitrogen source, Amines and Polyamines Metabolism
1. betaine-aldehyde dehydrogenase, EC 1.2.1.8
   betaine aldehyde + H2O + NADP(3-) => glycine betaine + 2 hydron + NADPH(4-)  (cytosol)
   Genes: FCEPGJIK_00776

Galactose metabolism
1. a-galactosidase (melibiose), EC 3.2.1.20, 3.2.1.22
   H2O + melibiose => alpha-D-galactose + D-glucopyranose  (cytosol)
   Genes: FCEPGJIK_01345

Amino acids and related molecules
1. phosphoribosyl-AMP cyclohydrolase, EC 3.5.4.19
   H2O + 1-(5-phosphonato-beta-D-ribosyl)-5'-AMP(4-) => 1-(5-phospho-beta-D-ribosyl)-5-[(5-phospho-beta-D-ribosylamino)methylideneamino]imidazole-4-carboxamide(4-)  (cytosol)
   Genes: FCEPGJIK_00106

ROS Detoxification
1. catalase, EC 1.11.1.21, 1.11.1.6
   2 hydrogen peroxide => 2 H2O + dioxygen  (cytosol)
   Genes: FCEPGJIK_04291 or FCEPGJIK_01555

Other Amino Acid Metabolism
1. choline dehydrogenase, EC 1.1.1, 1.1.1.1
   choline + NAD(1-) => betaine aldehyde + hydron + NADH(2-)  (cytosol)
   Genes: FCEPGJIK_00777

Carbohydrates and related molecules
1. gluconokinase, EC 2.7.1.12
   ATP(4-) + D-gluconate => 6-phosphonatooxy-D-gluconate + ADP(3-) + hydron  (cytosol)
   Genes: FCEPGJIK_02171 or FCEPGJIK_01177
2. tartronate semialdehyde reductase, EC 1.1.1, 1.1.1.60
   2-hydroxy-3-oxopropanoate + hydron + NADH(2-) <=> D-glycerate + NAD(1-)  (cytosol)
   Genes: FCEPGJIK_00581 or FCEPGJIK_02468

Alternate Carbon
1. Trans-aconitate methyltransferase, EC 2.1.1.144
   trans-aconitate(3-) + (S)-S-adenosyl-L-methionine => (2E)-3-(methoxycarbonyl)pent-2-enedioate(2-) + S-adenosyl-L-homocysteine zwitterion  (cytosol)
   Genes: FCEPGJIK_04099
2. aconitate isomerase (spontaneous), EC 5.3.3.7
   trans-aconitate(3-) <=> cis-aconitate(3-)  (cytosol)
   Genes: none (spontaneous)

Biomass and maintenance functions
1. ATP maintenance requirement, EC 3.6.1.15, 3.6.1.3, 3.6.1.5
   ATP(4-) + H2O => ADP(3-) + hydron + phosphate  (cytosol)

Glutathione metabolism
1. glutathione peridoxase, EC 1.11.1.9
   2 glutathionate(1-) + hydrogen peroxide => glutathione disulfide(2-) + 2 H2O  (cytosol)
   Genes: FCEPGJIK_04270

Vitamin B6 metabolism
1. Pyridoxine:NADP+4-oxidoreductase, EC 1.1.1.65
   NADP(3-) + pyridoxine => hydron + NADPH(4-) + pyridoxal  (cytosol)
   Genes: FCEPGJIK_03990

Benzoate degradation
1. 3-oxoadipyl-CoA thiolase, EC 2.3.1.16, 2.3.1.174
   coenzyme A(4-) + 3-oxoadipyl-CoA(5-) => acetyl-CoA(4-) + succinyl-CoA(5-)  (cytosol)
   Genes: GAP